Pathway: Toluene degradation - Histophilus somni 129PT
KEGG pathway hso00623
Organism: Histophilus somni 129PT (Prokaryotes > Bacteria > other Gammaproteobacteria > Histophilus)
The steps and any description are KEGG's general ones. This genome's genes are matched to them by orthology.
Class: Metabolism > Xenobiotics biodegradation and metabolism

Genes
* frdA (HS_1277): fumarate reductase flavoprotein subunit [K00244; EC 1.3.5.1]
* frdB (HS_1278): fumarate reductase iron-sulfur subunit [K00245; EC 1.3.5.1]
* frdC (HS_1279): fumarate reductase subunit C [K00246]
* frdD (HS_1280): fumarate reductase subunit D [K00247]
* visC (HS_0680): 2-octaprenyl-3-methyl-6-methoxy-1,4-benzoquinol hydroxylase [K00492, K18800; EC 1.14.13.212, 1.14.13.240]
